One subsystem of Vculicisfloridensis (maureencarey/paradigm), a genome-scale metabolic model of an organism or community that the file does not name: 4 reactions and 4 genes.
The model file names no subsystems; reactions are grouped by the subsystem or pathway that their identifiers have in BiGG, VMH, KEGG or MetaCyc, so a group may be only a fragment of its pathway.

reaction | equation | compartment | EC | gene rule | PMID
Serine C palmitoyltransferase | H+ + Palmitoyl-CoA (n-C16:0CoA) + L-Serine -> 3 Dehydrosphinganine + CO2 + CoA | cytoplasm | 2.3.1.50 | VCUG_00169-t26_1-p1 or VCUG_02059-t26_1-p1 | -
3 Dehydrosphinganine reductase | 3 Dehydrosphinganine + H+ + NADPH -> NADP+ + Sphinganine | cytoplasm | 1.1.1.102 | VCUG_02085 | -
Ceramide 3 synthase  24C | Ceramide 2 Phytosphingosinen C240 + H+ + NADPH + O2 -> Ceramide 3 Phytosphingosinen C240OH + H2O + NADP+ | cytoplasm | - | VCUG_02574-t26_1-p1 | -
Ceramide 3 synthase  26C | Ceramide 2 Phytosphingosinen C260 + H+ + NADPH + O2 -> Ceramide 3 Phytosphingosinen C260OH + H2O + NADP+ | cytoplasm | - | VCUG_02574-t26_1-p1 | -

Subsystem: Sphingolipid metabolism